# Streptomycin biosynthesis - Listeria monocytogenes WSLC1042 (serotype 4b)
KEGG pathway lmox00521
Organism: Listeria monocytogenes WSLC1042 (serotype 4b) (Prokaryotes > Bacteria > Bacilli > Listeria)
The steps and any description are KEGG's general ones. This genome's genes are matched to them by orthology.
Class: Metabolism > Biosynthesis of other secondary metabolites

[Reactions]
- D-Glucose 1-phosphate <=> D-Glucose 6-phosphate (R08639, EC 5.4.2.2). Catalysed by phosphoglucomutase: AX24_10300.
- 1D-myo-Inositol 3-phosphate => myo-Inositol. 1D-myo-Inositol 3-phosphate + H2O <=> myo-Inositol + Orthophosphate (R01187, EC 3.1.3.25). Catalysed by myo-inositol-1(or 4)-monophosphatase: AX24_02720.
- D-Glucose => D-Glucose 6-phosphate. ATP + D-Glucose <=> ADP + D-Glucose 6-phosphate (R00299, EC 2.7.1.2). Catalysed by glucokinase: AX24_04150.
